53346.53 (emmamglass/PATHGENN): Porphyrin and chlorophyll metabolism
Organism: Enterococcus mundtii
11 reactions and 16 genes.
The model file names no subsystems; reactions are grouped by the subsystem or pathway that their identifiers have in BiGG, VMH, KEGG or MetaCyc, so a group may be only a fragment of its pathway.
Identifiers like caz:CARG_06955 are KEGG genes, often of other species, which seem to stand in for this genome's matching genes.

- alpha-Ribazole 5'-phosphate + H2O → alpha-Ribazole + Phosphate in the cytosol. alpha-ribazole 5-phosphate phosphatase (EC 3.1.3.73), encoded by caz:CARG_06955 or dho:Dia5BBH33_09470 or thep:DYI95_010310.
- S-Adenosyl-L-methionine + Cobalt-precorrin 5B ⇌ S-Adenosyl-homocysteine + Cobalt-precorrin 6 + H+ in the cytosol. S-Adenosyl-L-Methionine:Cobalt-Precorrin-5B (C1)-Methyltransferase (EC 2.1.1.195), encoded by pth:PTH_0951 or fpr:FP2_02770 or fpa:FPR_29210 or fpra:CG447_11805.
- UroporphyrinogenIII + 2 S-Adenosyl-L-methionine ⇌ Precorrin 2 + 2 S-Adenosyl-homocysteine + H+ in the cytosol. Uroporphyrinogen Methyltransferase (EC 2.1.1.107), encoded by bhk:B4U37_02485.
- Precorrin 5 + H2O + S-Adenosyl-L-methionine ⇌ Precorrin 6A + S-Adenosyl-homocysteine + Acetate + 2 H+ in the cytosol. Precorrin 5 <=> Precorrin 6X (EC 2.1.1.152), encoded by mbry:B1812_16085.
- L-Glutamate1-semialdehyde ⇌ 5-Aminolevulinate in the cytosol. (S)-4-Amino-5-oxopentanoate 4,5-aminomutase (EC 5.4.3.8), encoded by apre:CNX65_15855.
- Cobinamide + ATP ⇌ Triphosphate + Adenosyl cobinamide in the cytosol. ATP:cobinamide Cobeta-adenosyltransferase (EC 2.5.1.17), encoded by emu:EMQU_2215 or emu:EMQU_2228.
- Cob(I)yrinate diamide + ATP ⇌ Adenosyl cobyrinate diamide + Triphosphate in the cytosol. ATP:cob(I)yrinic acid-a,c-diamide Cobeta-adenosyltransferase (EC 2.5.1.17), encoded by emu:EMQU_2215 or emu:EMQU_2228.
- Cbl + ATP ⇌ Calomide + Triphosphate in the cytosol. Atp:Cob(I)Alamin Co-Beta-Adenosyltransferase (EC 2.5.1.17), encoded by emu:EMQU_2215 or emu:EMQU_2228.
- 4 H2O + 4 ATP + 4 L-Glutamine + Adenosyl cobyrinate diamide ⇌ Adenosylcobyric acid + 4 ADP + 4 Phosphate + 4 L-Glutamate + 4 H+ in the cytosol. adenosylcobyric acid synthase (glutamine-hydrolysing) (EC 6.3.5.10), encoded by mfv:Mfer_0413.
- CoproporphyrinogenIII + 2 S-Adenosyl-L-methionine ⇌ ProtoporphyrinogenIX + 2 5'-Deoxyadenosine + 2 CO2 + 2 L-Methionine in the cytosol. Coproporphyrinogen-Iii:S-Adenosyl-L-Methionine Oxidoreductase(Decarboxylating) (EC 1.3.98.3, 1.3.99.22), encoded by bami:KSO_007485 or csr:Cspa_c34350.
- Co2+ + Sirohydrochlorin ⇌ Cobalt-precorrin 2 + 2 H+ in the cytosol. Anaerobic Cobalt Chelatase (EC 4.99.1.3), encoded by kal:KALB_1452.